De Novo Triacylglycerol Biosynthesis TG(20:2(11Z,14Z)/20:2(11Z,14Z)/22:4(7Z,10Z,13Z,16Z)) (SMP0076480, PW077496)

Organism: Bos taurus
Category: Metabolic

Steps:
1. NADH + Dihydroxyacetone phosphate + Hydrogen Ion => NAD + Glycerol 3-phosphate; enzyme: Glycerol-3-phosphate dehydrogenase [NAD(+)], cytoplasmic (GPD1)
2. Eicosadienoyl-CoA + Glycerol 3-phosphate => Coenzyme A + LPA(20:2(11Z,14Z)/0:0); enzyme: Dihydroxyacetone phosphate acyltransferase (GNPAT)
3. Transport: LPA(20:2(11Z,14Z)/0:0) [Mitochondrial Outer Membrane] => LPA(20:2(11Z,14Z)/0:0) [Endoplasmic Reticulum Membrane]
4. Eicosadienoyl-CoA + LPA(20:2(11Z,14Z)/0:0) => Coenzyme A + PA(20:2(11Z,14Z)/20:2(11Z,14Z)); enzyme: 1-acyl-sn-glycerol-3-phosphate acyltransferase alpha (AGPAT1)
5. Water + PA(20:2(11Z,14Z)/20:2(11Z,14Z)) => DG(20:2(11Z,14Z)/20:2(11Z,14Z)/0:0) + Phosphate; enzyme: Lipin 1 (LPIN1)
6. DG(20:2(11Z,14Z)/20:2(11Z,14Z)/0:0) + Adrenoyl-CoA => Coenzyme A + TG(20:2(11Z,14Z)/20:2(11Z,14Z)/22:4(7Z,10Z,13Z,16Z)); enzyme: Diacylglycerol O-acyltransferase 1 (DGAT1)

Linked pathways:
Glycolysis via Dihydroxyacetone phosphate

Proteins:
Glycerol-3-phosphate dehydrogenase [NAD(+)], cytoplasmic (GPD1, Q5EA88); Dihydroxyacetone phosphate acyltransferase (GNPAT, A4IF87); Lipin 1 (LPIN1, E1BPE8); Diacylglycerol O-acyltransferase 1 (DGAT1, Q8MK44); 1-acyl-sn-glycerol-3-phosphate acyltransferase alpha (AGPAT1, Q95JH2)

Metabolites:
Adrenoyl-CoA; Coenzyme A; DG(20:2(11Z,14Z)/20:2(11Z,14Z)/0:0); Dihydroxyacetone phosphate; Eicosadienoyl-CoA; Glycerol 3-phosphate; Hydrogen Ion; LPA(20:2(11Z,14Z)/0:0); NAD; NADH; PA(20:2(11Z,14Z)/20:2(11Z,14Z)); Phosphate; TG(20:2(11Z,14Z)/20:2(11Z,14Z)/22:4(7Z,10Z,13Z,16Z)); Water

Description:
A triglyceride (TG, triacylglycerol, TAG, or triacylglyceride) is an ester derived from glycerol and three fatty acids. Triglycerides are the main constituents of body fat in humans and other animals, as well as vegetable fat. They are also present in the blood to enable the bidirectional transference of adipose fat and blood glucose from the liver, and are a major component of human skin oils (Wikipedia). De novo biosynthesis of triglycerides is also known as the phosphatidic acid pathway, and it is mainly associated with the liver and adipose tissue. All membrane-localized enzymes are coloured dark green in the image. First, dihydroxyacetone phosphate (or glycerone phosphate) from glycolysis is used by the cytosolic enzyme glycerol-3-phosphate dehydrogenase [NAD(+)] to synthesize sn-glycerol 3-phosphate. Second, the mitochondrial outer membrane enzyme glycerol-3-phosphate acyltransferase esterifies an acyl-group to the sn-1 position of sn-glycerol 3-phosphate to form 1-acyl-sn-glycerol 3-phosphate (lysophosphatidic acid or LPA). The next three steps are localized to the endoplasmic reticulum membrane. The enzyme 1-acyl-sn-glycerol-3-phosphate acyltransferase converts LPA into phosphatidic acid (1,2-diacyl-sn-glycerol 3-phosphate) by esterifying an acyl-group to the sn-2 position of the glycerol backbone. Next, magnesium-dependent phosphatidate phosphatase catalyzes the conversion of phosphatidic acid into diacylglycerol. Last, the enzyme diacylglycerol O-acyltransferase synthesizes triacylglycerol from diacylglycerol and a fatty acyl-CoA.